Arginine and proline metabolism in Helicobacter pylori 26695
Subsystem of Helicobacter_pylori_26695_SEED_model (yw595/SEED), a genome-scale metabolic model of Helicobacter pylori 26695. It holds 14 reactions and 4 genes.
The model file names no subsystems; reactions are grouped by the subsystem or pathway that their identifiers have in BiGG, VMH, KEGG or MetaCyc, so a group may be only a fragment of its pathway.

- NAD + trans-4-Hydroxy-L-proline <-> NADH + H+ + 3-Hydroxy-L-1-pyrroline-5-carboxylate in the cytosol. trans-4-Hydroxy-L-proline:NAD+ 5-oxidoreductase (EC 1.5.1.2), encoded by peg.1145.
- 2 H2O + NAD + 3-Hydroxy-L-1-pyrroline-5-carboxylate <-> NADH + H+ + 4-Hydroxy-L-glutamate in the cytosol. L-1-Pyrroline-3-hydroxy-5-carboxylate:NAD+ oxidoreductase (EC 1.5.1.12), encoded by peg.55.
- NADH + 2 H+ + 4-Hydroxy-L-glutamate <-> H2O + NAD + L-4-Hydroxyglutamatesemialdehyde in the cytosol. L-erythro-4-Hydroxyglutamate:NAD+ oxidoreductase (EC 1.5.1.12), encoded by peg.55.
- L-4-Hydroxyglutamatesemialdehyde -> H2O + H+ + 3-Hydroxy-L-1-pyrroline-5-carboxylate in the cytosol. L-1-Pyrroline-3-hydroxy-5-carboxylate spontaneous conversion to L-4-Hydroxyglutamate semialdehyde, mitochondrial, encoded by unknown gene.
- NAD + trans-4-Hydroxy-L-proline <-> NADH + H+ + 3-Hydroxy-L-1-pyrroline-5-carboxylate in the cytosol. trans-4-Hydroxy-L-proline:NAD+ 5-oxidoreductase (EC 1.5.1.2), encoded by peg.1145.
- FAD + L-Proline <-> FADH2 + 1-Pyrroline-5-carboxylate in the cytosol. Proline dehydrogenase (EC 1.5.99.8), encoded by peg.55.
- NADP + L-Proline <-> NADPH + H+ + 1-Pyrroline-5-carboxylate in the cytosol. L-Proline:NADP+ 5-oxidoreductase (EC 1.5.1.2), encoded by peg.1145.
- L-Arginine + H+ -> CO2 + Agmatine in the cytosol. L-Arginine carboxy-lyase (EC 4.1.1.19), encoded by peg.418.
- H2O + Agmatine <-> Urea + Putrescine in the cytosol. Agmatine amidinohydrolase (EC 3.5.3.11), encoded by unknown gene.
- H2O + L-Arginine <-> Ornithine + Urea in the cytosol. L-Arginine amidinohydrolase (EC 3.5.3.1), encoded by peg.1386.
- 2-Oxoglutarate + Ornithine <-> L-Glutamate + L-Glutamate5-semialdehyde in the cytosol. L-Ornithine:2-oxo-acid aminotransferase (EC 2.6.1.13), encoded by unknown gene.
- H2O + NAD + L-Glutamate5-semialdehyde <-> NADH + L-Glutamate + 2 H+ in the cytosol. L-Glutamate 5-semialdehyde:NAD+ oxidoreductase (EC 1.5.1.12), encoded by peg.55.
- L-Glutamate5-semialdehyde -> H2O + H+ + 1-Pyrroline-5-carboxylate in the cytosol. L-glutamate 5-semialdehyde dehydratase (spontaneous), encoded by unknown gene.
- Ornithine + Carbamoylphosphate <-> Phosphate + 2 H+ + Citrulline in the cytosol. Carbamoyl-phosphate:L-ornithine carbamoyltransferase (EC 2.1.3.3), encoded by unknown gene.